Glycolysis / gluconeogenesis in Saccharomyces cerevisiae S288C
Subsystem of The Consensus Genome-Scale Metabolic Model of Yeast (hongzhonglu/digital_cell_course), a genome-scale metabolic model of Saccharomyces cerevisiae S288C. It holds 23 reactions and 38 genes.

1. aldehyde dehydrogenase (acetylaldehyde, NAD), EC 1.2.1.5
   acetaldehyde + H2O + NAD → acetate + 2 H+ + NADH  (mitochondrion)
   Genes: ALD4
   Evidence: PMID 15256563

2. D-fructose 1-phosphate D-glyceraldehyde-3-phosphate-lyase, EC 4.1.2.13
   D-fructose 1-phosphate ⇌ D-glyceraldehyde + dihydroxyacetone phosphate  (cytoplasm)
   Genes: FBA1

3. fructose-bisphosphate aldolase, EC 4.1.2.13
   D-fructose 1,6-bisphosphate ⇌ dihydroxyacetone phosphate + glyceraldehyde 3-phosphate  (cytoplasm)
   Genes: FBA1
   Evidence: PMID 8435847

4. sedoheptulose 1,7-bisphosphate D-glyceraldehyde-3-phosphate-lyase, EC 4.1.2.13
   sedoheptulose 1,7-bisphosphate ⇌ D-erythrose 4-phosphate + dihydroxyacetone phosphate  (cytoplasm)
   Genes: FBA1

5. triose-phosphate isomerase, EC 5.3.1.1
   dihydroxyacetone phosphate ⇌ glyceraldehyde 3-phosphate  (cytoplasm)
   Genes: TPI1
   Evidence: PMID 6759603

6. glyceraldehyde-3-phosphate dehydrogenase, EC 1.2.1.12
   glyceraldehyde 3-phosphate + NAD + phosphate ⇌ 1,3-bisphospho-D-glycerate + H+ + NADH  (cytoplasm)
   Genes: TDH3 or TDH1 or TDH2
   Evidence: PMID 3905788

7. diphosphoglyceromutase, EC 5.4.2.11
   1,3-bisphospho-D-glycerate ⇌ 2,3-bisphospho-D-glyceric acid + H+  (cytoplasm)
   Genes: GPM1
   Evidence: PMID 6313356

8. phosphoglycerate kinase, EC 2.7.2.3
   1,3-bisphospho-D-glycerate + ADP ⇌ 3-phosphonato-D-glycerate(3-) + ATP  (cytoplasm)
   Genes: PGK1
   Evidence: PMID 6347186

9. phosphoglycerate mutase, EC 5.4.2.11
   3-phosphonato-D-glycerate(3-) ⇌ 2-phospho-D-glyceric acid  (cytoplasm)
   Genes: YOR283W or GPM1
   Evidence: PMID 3033435

10. enolase, EC 4.2.1.11
   2-phospho-D-glyceric acid ⇌ H2O + phosphoenolpyruvate  (cytoplasm)
   Genes: ERR2 or ENO1 or ENO2 or ERR3 or ERR1
   Evidence: PMID 7520111

11. pyruvate kinase, EC 2.7.1.40
   ADP + H+ + phosphoenolpyruvate → ATP + pyruvate  (cytoplasm)
   Genes: CDC19 or PYK2
   Evidence: PMID 6185493

12. pyruvate decarboxylase, EC 4.1.1.-, 4.1.1.1, 4.1.1.43, 4.1.1.74
   H+ + pyruvate → acetaldehyde + CO2  (cytoplasm)
   Genes: PDC6 or PDC1 or PDC5

13. aldehyde dehydrogenase (acetaldehyde, NADP), EC 1.2.1.4
   acetaldehyde + H2O + NADP(+) → acetate + 2 H+ + NADPH  (cytoplasm)
   Genes: ALD6
   Evidence: PMID 15256563

14. pyruvate decarboxylase (acetoin-forming), EC 4.1.1.-, 4.1.1.1, 4.1.1.43, 4.1.1.74
   acetaldehyde + H+ + pyruvate → (R)-acetoin + CO2  (cytoplasm)
   Genes: PDC6 or PDC1 or PDC5
   Evidence: PMID 12902239

15. alcohol dehydrogenase, (acetaldehyde to ethanol), EC 1.1.1.1
   acetaldehyde + H+ + NADH → ethanol + NAD  (cytoplasm)
   Genes: ADH5 or ADH1
   Evidence: PMID 12499363

16. acetaldehyde dehydrogenase, EC 1.2.1.3
   acetaldehyde + H2O + NAD → acetate + 2 H+ + NADH  (cytoplasm)
   Genes: HFD1 or ALD2 or ALD5 or ALD4
   Note: MetaNetX ID curated (PR #220) | KEGG ID curated (PR #220) | model.S(601,851) curated (PR #222)

17. hexokinase (D-fructose:ATP), EC 2.7.1.1
   ATP + D-fructose → ADP + D-fructose 6-phosphate + H+  (cytoplasm)
   Genes: NGK1 or HXK1 or HXK2

18. glucose-6-phosphate isomerase, EC 5.3.1.9
   D-glucose 6-phosphate ⇌ D-fructose 6-phosphate  (cytoplasm)
   Genes: PGI1
   Evidence: PMID 8435847
   Note: alternative MetaNetX ID MNXR130328 (PR #220)

19. phosphofructokinase, EC 2.7.1.11
   ATP + D-fructose 6-phosphate → ADP + D-fructose 1,6-bisphosphate + H+  (cytoplasm)
   Genes: PFK1 and PFK2
   Evidence: PMID 3007939

20. hexokinase (D-glucose:ATP), EC 2.7.1.1, 2.7.1.2
   ATP + D-glucose → ADP + D-glucose 6-phosphate + H+  (cytoplasm)
   Genes: NGK1 or GLK1 or HXK1 or HXK2 or EMI2
   Evidence: PMID 6394965

21. hexokinase (D-mannose:ATP), EC 2.7.1.1
   ATP + D-mannose → ADP + D-mannose 6-phosphate + H+  (cytoplasm)
   Genes: NGK1 or HXK1 or HXK2

22. phosphofructokinase (s7p), EC 2.7.1.11
   ATP + sedoheptulose 7-phosphate → ADP + H+ + sedoheptulose 1,7-bisphosphate  (cytoplasm)
   Genes: PFK1 and PFK2

23. pyruvate dehydrogenase, EC 1.2.4.1, 1.8.1.4, 2.3.1.12
   CoA + NAD + pyruvate → acetyl-CoA + CO2 + NADH  (mitochondrion)
   Genes: PDB1 and PDA1 and LPD1 and PDX1 and LAT1
   Evidence: PMID 8433986

Genes: ALD6, ALD4, FBA1, GPM1, ERR2, ENO1, ENO2, ERR3, ERR1, PGI1, TDH3, TDH1, TDH2, NGK1, HXK1, HXK2, GLK1, EMI2, PFK1, PFK2, PGK1, YOR283W, PDC6, PDC1, PDC5, PDB1, PDA1, LPD1, PDX1, LAT1, CDC19, PYK2, TPI1, ADH5, ADH1, HFD1, ALD2, ALD5